AGORA2 Escherichia coli 95 0083: Squalene and cholesterol synthesis
Organism: Escherichia coli 95 0083
4 reactions and 7 genes.

- (R)-5-Diphosphomevalonate + ATP => ADP + Carbon dioxide + Isopentenyl diphosphate + hydrogenphosphate in the cytosol. Diphosphomevalonate Decarboxylase, Cytosol, encoded by WP_000137640.1. MetaNetX MNXR68753.
- Isopentenyl diphosphate <=> Dimethylallyl diphosphate in the cytosol. Isopentenyl-Diphosphate D-Isomerase (EC 5.3.3.2), encoded by WP_001192814.1 or EC950083_RS07795. Rhea 23287; KEGG R01123; MetaNetX MNXR100796.
- Farnesyl diphosphate <=> alpha-Farnesene + Diphosphate in the cytosol. (2E,6E)-farnesyl-diphosphate diphosphate-lyase(alpha-farnesene-forming), encoded by WP_001297933.1 or EC950083_RS10450.
- ATP + (R)-mevalonate => (R)-5-phosphonatomevalonate(3-) + ADP + proton in the cytosol. Mevalonate Kinase (ATP) Cytosol, encoded by EC950083_RS10315 or WP_001219315.1. MetaNetX MNXR3507.